Organism: Saccharomyces cerevisiae S288C
Source: YMDB

Reactions of these enzymes among the pathway's metabolites:
1. PA(14:0/14:1(9Z)) + Hydrogen Ion + Cytidine triphosphate => Pyrophosphate + CDP-DG(14:0/14:1(9Z)); enzyme: Phosphatidate cytidylyltransferase (CDS1), Phosphatidate cytidylyltransferase, mitochondrial (TAM41)
2. CDP-DG(14:0/14:1(9Z)) + Glycerol 3-phosphate => PGP(16:0/16:0) + Hydrogen Ion + Cytidine monophosphate; enzyme: CDP-diacylglycerol--glycerol-3-phosphate 3-phosphatidyltransferase (PGS1)
3. PGP(16:0/16:0) + water => phosphate + PG(16:0/16:0); enzyme: Phosphatidylglycerophosphatase GEP4, mitochondrial (GEP4)
4. PG(16:0/16:0) + CDP-DG(15:1(9Z)/23:1(11Z)) => Cytidine monophosphate + Hydrogen Ion + CL(14:0/14:1(9Z)/15:1(9Z)/23:1(11Z)); enzyme: Cardiolipin synthase (CRD1)
5. CL(14:0/14:1(9Z)/15:1(9Z)/23:1(11Z)) => 1-MLCL(0:0/14:0/14:1(9Z)/15:1(9Z)); enzyme: Cld1p (N1P9W4)
6. 2-MLCL(14:0/14:1(9Z)/15:1(9Z)/0:0) => CL(14:0/14:1(9Z)/15:1(9Z)/23:1(11Z)); enzyme: Taz1p (N1NWI7)

Proteins:
Probable 1-acyl-sn-glycerol-3-phosphate acyltransferase (SLC1, YDL052C, P33333); Glycerol-3-phosphate O-acyltransferase 1 (GPT1, YBL011W, P32784); Glycerol-3-phosphate O-acyltransferase 2 (GPT2, YKR067W, P36148); Lysophospholipid acyltransferase (ALE1, YOR175C, Q08548); CDP-diacylglycerol--glycerol-3-phosphate 3-phosphatidyltransferase (PGS1, YCL004W, P25578); Phosphatidate cytidylyltransferase (CDS1, YBR029C, P38221); Cardiolipin synthase (CRD1, YDL142C, Q07560); Lipase 5 (TGL5, YOR081C, Q12043); Lipase 4 (TGL4, YKR089C, P36165); Phosphatidylglycerophosphatase GEP4, mitochondrial (GEP4, YHR100C, P38812); Taz1p (N1NWI7); Cld1p (N1P9W4); Mitochondrial distribution and morphology protein 35 (MDM35, YKL053C-A, O60200); Mitochondrial distribution and morphology protein 10 (MDM10, YAL010C, P18409); Maintenance of mitochondrial morphology protein 1 (MMM1, YLL006W, P41800); Mitochondrial distribution and morphology protein 34 (MDM34, YGL219C, P53083); Phosphatidate cytidylyltransferase, mitochondrial (TAM41, YGR046W, P53230); Protein UPS1, mitochondrial (UPS1, YLR193C, Q05776); Lysophosphatidic acid:oleoyl-CoA acyltransferase 1 (LOA1, YPR139C, Q06508); Mitochondrial distribution and morphology protein 12 (MDM12, YOL009C, Q92328)

Metabolites:
Coenzyme A; Glycerol 3-phosphate; Pyrophosphate; LPA(16:0/0:0); Cytidine triphosphate; Palmityl-CoA; Dihydroxyacetone phosphate; Cytidine monophosphate; NADPH; NADP; hexadec-2-enoyl-CoA; palmitoyl-CoA; hydron; water; phosphate; PA(16:0/16:1(9Z)); CL(14:0/14:1(9Z)/15:1(9Z)/23:1(11Z)); 1-MLCL(0:0/14:0/14:1(9Z)/15:1(9Z)); 2-MLCL(14:0/14:1(9Z)/15:1(9Z)/0:0); CDP-DG(14:0/14:1(9Z)); CDP-DG(15:1(9Z)/23:1(11Z)); PA(14:0/14:1(9Z)); PGP(16:0/16:0); PG(16:0/16:0); Glycerone phosphate

Pathway: Cardiolipin Biosynthesis CL(14:0/14:1(9Z)/15:1(9Z)/23:1(11Z)) (PW008527)